output_orthofinder_from_sf301 (PaulineGHG/aucomana): sucrose biosynthesis I (from photosynthesis)
Organism: an organism or community that the file does not name
5 reactions and 6 genes.

1. fructose-bisphosphate aldolase, class II (F16ALDOLASE-RXN)
   β-D-fructose 1,6-bisphosphate <-> glycerone phosphate + D-glyceraldehyde 3-phosphate  (cytosol)
   Genes: ECIAI1_3045

2. glyceraldehyde-3-phosphate dehydrogenase A (GAPOXNPHOSPHN-RXN)
   D-glyceraldehyde 3-phosphate + phosphate + NAD+ <-> H+ + 3-phospho-D-glyceroyl phosphate + NADH  (cytosol)
   Genes: (ECIAI1_1843) or (ECIAI1_1411)

3. phosphoglycerate kinase (PHOSGLYPHOS-RXN)
   3-phospho-D-glycerate + ATP <-> 3-phospho-D-glyceroyl phosphate + ADP  (cytosol)
   Genes: ECIAI1_3046

4. fructose-bisphosphatase (F16BDEPHOS-RXN)
   β-D-fructose 1,6-bisphosphate + H2O -> phosphate + β-D-fructofuranose 6-phosphate  (cytosol)
   Genes: ECIAI1_4464

5. glucosephosphate isomerase (PGLUCISOM-RXN)
   D-glucopyranose 6-phosphate <-> β-D-fructofuranose 6-phosphate  (cytosol)
   Genes: ECIAI1_4250